One subsystem of GCA_029023865.1 (dienerlab/2026_strain_course), a genome-scale metabolic model of an organism or community that the file does not name: 4 reactions and 4 genes.

1. Isopentenyl-diphosphate delta3-delta2-isomerase, EC 5.3.3.2
   Isopentenyldiphosphate <=> DMAPP  (cytosol)
   Genes: CP118969_1_409

2. 1-Deoxy-D-xylulose-5-phosphate pyruvate-lyase (carboxylating), EC 2.2.1.7
   H+ + Pyruvate + Glyceraldehyde3-phosphate => CO2 + 1-deoxy-D-xylulose5-phosphate  (cytosol)
   Genes: CP118969_1_748 or CP118969_1_953

3. dTDP-4-amino-4,6-dideoxy-D-glucose acetyltransferase, EC 2.3.1.39
   Acetyl-CoA + dTDP-4-amino-4,6-dideoxy-D-galactose => H+ + CoA + dTDP-4-acetamido-4,6-dideoxy-D-galactose  (cytosol)
   Genes: CP118969_1_1754

4. Isopentenyl phosphate isomerase, EC 5.3.3.2
   Isopentenyl phosphate <=> DMAP  (cytosol)
   Genes: CP118969_1_409

Genes: CP118969_1_409, CP118969_1_748, CP118969_1_953, CP118969_1_1754

Subsystem: methylerythritol phosphate pathway II